One subsystem of GCA_000011065.1 (dienerlab/2026_strain_course), a genome-scale metabolic model of an organism or community that the file does not name: 3 reactions and 3 genes.

reaction | equation | compartment | EC | gene rule | PMID
L-arginine carboxy-lyase (agmatine-forming) | H+ + L-Arginine => CO2 + Agmatine | cytosol | 4.1.1.19 | AE015928_1_3480 | -
Agmatine iminohydrolase | H2O + Agmatine => NH3 + N-Carbamoylputrescine | cytosol | 3.5.3.12 | AE015928_1_896 | -
N-Carbamoylputrescine amidohydrolase | 2 H+ + H2O + N-Carbamoylputrescine => CO2 + NH3 + Putrescine | cytosol | 3.5.1.53 | AE015928_1_895 or AE015928_1_896 | -

Subsystem: putrescine biosynthesis II